1196177.3 (emmamglass/PATHGENN): Exchange and demand reactions
Organism: Listeria monocytogenes serotype 1/2a str. 95-0093
43 reactions.

Boundary reactions, extracellular, both ways: L-Lysine; Thyminose; Folate; Mn2+; Riboflavin; Phosphate; Na+; L-Histidine; Cl-; L-Methionine; L-Isoleucine; Nicotinamide; L-Valine; L-Cysteine; HYXN; BIOT; PAN; L-Proline; Fe2+; Co2+; L-Tryptophan; Mg; L-Leucine; L-Glutamate; K+; L-Arginine; Ca2+; L-Tyrosine; Pyridoxol; L-Alanine; L-Asparagine; L-Aspartate; L-Glutamine; Glycine; L-Phenylalanine; L-Serine; L-Threonine; D-Glucose.

Boundary reactions, cytosol, both ways: Sulfite; O2; H2O2; N2.

Boundary reactions, cytosol, leaves the system: Biomass.